# Carbon metabolism - Tepidimonas sp. HKU77
KEGG pathway tek01200
Organism: Tepidimonas sp. HKU77 (Prokaryotes > Bacteria > Betaproteobacteria > Tepidimonas)
Projected from a reference pathway through KEGG orthologs, so not all of it need apply to this organism.
Only part of this genome's gene assignments is listed here.
Class: Pathway map

Carbon metabolism is the most basic aspect of life. This map presents an overall view of central carbon metabolism, where the number of carbons is shown for each compound denoted by a circle, excluding a cofactor (CoA, CoM, THF, or THMPT) that is replaced by an asterisk. The map contains carbon utilization pathways of glycolysis (map00010), pentose phosphate pathway (map00030), and citrate cycle (map00020), and six known carbon fixation pathways (map00710 and map00720) as well as some pathways of methane metabolism (map00680). The six carbon fixation pathways are: (1) reductive pentose phosphate cycle (Calvin cycle) in plants and cyanobacteria that perform oxygenic photosynthesis, (2) reductive citrate cycle in photosynthetic green sulfur bacteria and some chemolithoautotrophs, (3) 3-hydroxypropionate bi-cycle in photosynthetic green nonsulfur bacteria, two variants of 4-hydroxybutyrate pathways in Crenarchaeota called (4) hydroxypropionate-hydroxybutyrate cycle and (5) dicarboxylate-hydroxybutyrate cycle, and (6) reductive acetyl-CoA pathway in methanogenic bacteria.

## Citrate cycle, first carbon oxidation, oxaloacetate => 2-oxoglutarate (module M00010, complete in this genome)
1) Oxaloacetate + Acetyl-CoA <=> Citrate. Reaction R00351.
2) Citrate => Isocitrate. Citrate <=> cis-Aconitate + H2O (R01325, EC 4.2.1.3). Catalysed by aconitate hydratase 2 / 2-methylisocitrate dehydratase: acnB (ACPP3B_08885). Then: Isocitrate <=> cis-Aconitate + H2O (R01900, EC 4.2.1.3). Catalysed by aconitate hydratase 2 / 2-methylisocitrate dehydratase: acnB. Alternatively: Citrate <=> Isocitrate (R01324, EC 4.2.1.3). Catalysed by aconitate hydratase 2 / 2-methylisocitrate dehydratase: acnB.
3) Isocitrate => 2-Oxoglutarate. Isocitrate + NADP+ <=> Oxalosuccinate + NADPH + H+ (R01899, EC 1.1.1.42). Catalysed by isocitrate dehydrogenase: icd (ACPP3B_01600). Then: Oxalosuccinate <=> 2-Oxoglutarate + CO2 (R00268, EC 1.1.1.42). Catalysed by isocitrate dehydrogenase: icd. Alternatively: Isocitrate + NADP+ <=> 2-Oxoglutarate + CO2 + NADPH + H+ (R00267, EC 1.1.1.42). Catalysed by isocitrate dehydrogenase: icd.

## Glycine cleavage system (module M00621, partly present)
1) Glycine + Lipoylprotein => [Protein]-S8-aminomethyldihydrolipoyllysine + CO2. Reaction R03425.
2) [Protein]-S8-aminomethyldihydrolipoyllysine + Tetrahydrofolate <=> Dihydrolipoylprotein + 5,10-Methylenetetrahydrofolate + Ammonia (R04125, EC 2.1.2.10). Catalysed by glycine cleavage system T protein (aminomethyltransferase): gcvT (ACPP3B_10280).
3) Dihydrolipoylprotein => Lipoylprotein. Dihydrolipoylprotein + NAD+ <=> Lipoylprotein + NADH + H+ (R03815, EC 1.8.1.4). Catalysed by dihydrolipoyl dehydrogenase: lpdA (ACPP3B_12960).
4) From the substrate of step 2: Glycine + Tetrahydrofolate => Ammonia + 5,10-Methylenetetrahydrofolate. Glycine + Tetrahydrofolate + NAD+ <=> 5,10-Methylenetetrahydrofolate + Ammonia + CO2 + NADH + H+ (R01221, EC 1.4.1.27). Catalysed by dihydrolipoyl dehydrogenase: lpdA; glycine cleavage system T protein (aminomethyltransferase): gcvT.

## Further reactions
* Acetyl-CoA => Malonyl-CoA. ATP + Acetyl-CoA + HCO3- <=> ADP + Orthophosphate + Malonyl-CoA (R00742, EC 6.4.1.2). Catalysed by acetyl-CoA carboxylase, biotin carboxylase subunit: accC (ACPP3B_03120); acetyl-CoA carboxylase carboxyl transferase subunit beta: accD (ACPP3B_08785).
* (R)-Methylmalonyl-CoA <=> Succinyl-CoA (R00833, EC 5.4.99.2). Catalysed by methylmalonyl-CoA mutase: scpA (ACPP3B_12795).
* Succinate <=> Succinyl-CoA. ATP + Succinate + CoA <=> ADP + Orthophosphate + Succinyl-CoA (R00405, EC 6.2.1.5). Catalysed by succinyl-CoA synthetase alpha subunit: sucD (ACPP3B_07885); succinyl-CoA synthetase beta subunit: sucC (ACPP3B_07890).
* 3-Phospho-D-glycerate <=> 2-Phospho-D-glycerate. 2-Phospho-D-glycerate <=> 3-Phospho-D-glycerate (R01518, EC 5.4.2.11). Catalysed by 2,3-bisphosphoglycerate-dependent phosphoglycerate mutase: gpmA (ACPP3B_10070).
* Phosphoenolpyruvate => Pyruvate. ATP + Pyruvate <=> ADP + Phosphoenolpyruvate (R00200, EC 2.7.1.40). Catalysed by pyruvate kinase: pyk (ACPP3B_05830).
* (Z)-But-2-ene-1,2,3-tricarboxylate <=> (2S,3R)-3-Hydroxybutane-1,2,3-tricarboxylate. (2S,3R)-3-Hydroxybutane-1,2,3-tricarboxylate <=> (Z)-But-2-ene-1,2,3-tricarboxylate + H2O (R04425, EC 4.2.1.99). Catalysed by aconitate hydratase 2 / 2-methylisocitrate dehydratase: acnB.
* Isocitrate => Glyoxylate. Isocitrate <=> Succinate + Glyoxylate (R00479, EC 4.1.3.1). Catalysed by isocitrate/methylisocitrate lyase: aceA (ACPP3B_10120).
* Pyruvate => Acetyl-CoA. Pyruvate + CoA + NAD+ <=> Acetyl-CoA + CO2 + NADH + H+ (R00209, EC 1.2.1.104). Catalysed by dihydrolipoyl dehydrogenase: lpdA.
* 2-Oxoglutarate => Succinyl-CoA. 2-Oxoglutarate + CoA + NAD+ <=> Succinyl-CoA + CO2 + NADH + H+ (R08549, EC 1.2.1.105). Catalysed by dihydrolipoyl dehydrogenase: lpdA.

## Modules complete in this genome
* Citrate cycle, first carbon oxidation, oxaloacetate => 2-oxoglutarate (M00010)
